Sulfur metabolism in Arcobacter butzleri 7h1h
Subsystem of AGORA2 Arcobacter butzleri 7h1h, a genome-scale metabolic model of Arcobacter butzleri 7h1h, version 2.01. It holds 11 reactions and 19 genes.

reaction | equation | compartment | EC | gene rule | PMID
ACOASL: S-Alkyl-L-cysteine S-oxide alkyl-sulfenate-lyase | S-Alkyl-L-cysteine S-oxide <=> 2-aminoacrylic acid + Alkyl sulfenate | cytosol | - | A7H1H_RS01565 or WP_020848292.1 | -
H2O2OR: thiol-containing-reductant:hydroperoxide oxidoreductase | 2 Aryl thiol + Hydroperoxide <=> H2O + alcohol + Oxidized thiol-containing reductant (R-S-S-R) | cytosol | - | WP_004511217.1 | -
MESAAOR: 2-mercaptoethanesulfonate,acetoacetate:NADP+ oxidoreductase | Acetoacetate + Coenzyme M + NADP+ <=> CO2 + NADPH + 2-(2-Oxopropylthio)ethanesulfonate | cytosol | - | WP_004510978.1 | -
MPTGPH: S-Methyl-3-phospho-1-thio-D-glycerate phosphohydrolase | H2O + S-Methyl-3-phospho-1-thio-D-glycerate <=> H+ + S-Methyl-1-thio-D-glycerate + phosphate | cytosol | - | WP_020847876.1 or A7H1H_RS10215 or A7H1H_RS00500 | -
SACALDACT: Sulfoacetaldehyde acetyltransferase | phosphate + Sulfoacetaldehyde => Acetyl phosphate + H+ + Sulfite | cytosol | 2.3.3.15 | WP_004510332.1 or A7H1H_RS01375 | -
AMPSO3OX2: AMP,sulfite:glutathione-disulfide oxidoreductase | AMP + Oxidized glutathione + 2 H+ + Sulfite => 5-adenylyl sulfate(2-) + 2 Reduced glutathione | cytosol | - | WP_020847164.1 | -
TSULST: Thiosulfate thiol sulfurtransferase | 2 Reduced glutathione + thiosulfate(2-) <=> Oxidized glutathione + Hydrogen sulfide + Sulfite | cytosol | - | A7H1H_RS02980 or A7H1H_RS02960 | -
SADT2: Sulfate adenyltransferase | ATP + GTP + H2O + sulfate => 5-adenylyl sulfate(2-) + GDP + phosphate + Diphosphate | cytosol | 2.7.7.4 | (A7H1H_RS10325 or WP_014469427.1) and A7H1H_RS10330 | -
TFMO2: FMN-dependent monooxygenase taurine | Reduced FMN + O2 + Taurine => Aminoacetaldehyde + FMN + H2O + H+ + Sulfite | cytosol | - | A7H1H_RS11155 | -
PAAMOR: AMP,sulfite:thioredoxin-disulfide oxidoreductase(adenosine-5-phosphosulfate-forming) | H2O + Phosphoadenosine phosphosulfate + Reduced thioredoxin => AMP + 2 H+ + phosphate + Sulfite + Oxidized thioredoxin | cytosol | 1.8.4.10 | A7H1H_RS10320 and A7H1H_RS10320 | -
TRDRr: Thioredoxin reductase (EC 1.8.1.9) | H+ + NADPH + Oxidized thioredoxin <=> NADP+ + Reduced thioredoxin | cytosol | 1.8.1.9 | A7H1H_RS09940 or A7H1H_RS00020 | -